A KEGG organism pathway
Organism: Thioflavicoccus mobilis (Prokaryotes > Bacteria > other Gammaproteobacteria > Thioflavicoccus)
The steps and any description are KEGG's general ones. This genome's genes are matched to them by orthology.

[Reaction sequence 1 (genes listed for only part of it)]
1) CO2 + D-Ribulose 1,5-bisphosphate => 3-Phospho-D-glycerate. D-Ribulose 1,5-bisphosphate + CO2 + H2O <=> 2 3-Phospho-D-glycerate (R00024, EC 4.1.1.39). Catalysed by ribulose-bisphosphate carboxylase large chain: Thimo_0765, Thimo_0884, Thimo_2947, Thimo_3339; ribulose-bisphosphate carboxylase small chain: Thimo_0766, Thimo_2948.
2) 3-Phospho-D-glycerate <=> 3-Phospho-D-glyceroyl phosphate. ATP + 3-Phospho-D-glycerate <=> ADP + 3-Phospho-D-glyceroyl phosphate (R01512, EC 2.7.2.3). Catalysed by phosphoglycerate kinase: Thimo_2174.
3) 3-Phospho-D-glyceroyl phosphate <=> D-Glyceraldehyde 3-phosphate. D-Glyceraldehyde 3-phosphate + Orthophosphate + NAD+ <=> 3-Phospho-D-glyceroyl phosphate + NADH + H+ (R01061, EC 1.2.1.12). Catalysed by glyceraldehyde 3-phosphate dehydrogenase (phosphorylating): Thimo_2175.
4) D-Glyceraldehyde 3-phosphate <=> Glycerone phosphate (R01015, EC 5.3.1.1). Catalysed by triosephosphate isomerase (TIM): Thimo_0582.
5) D-Glyceraldehyde 3-phosphate + Glycerone phosphate <=> D-Fructose 1,6-bisphosphate. D-Fructose 1,6-bisphosphate <=> Glycerone phosphate + D-Glyceraldehyde 3-phosphate (R01068, EC 4.1.2.13). Catalysed by fructose-bisphosphate aldolase, class II: Thimo_0389, Thimo_2172; fructose-bisphosphate aldolase, class I: Thimo_3191.
6) D-Fructose 1,6-bisphosphate => D-Fructose 6-phosphate. D-Fructose 1,6-bisphosphate + H2O <=> D-Fructose 6-phosphate + Orthophosphate (R00762, EC 3.1.3.11). Catalysed by fructose-1,6-bisphosphatase I: Thimo_2630.
7) D-Fructose 6-phosphate + D-Glyceraldehyde 3-phosphate <=> D-Erythrose 4-phosphate + D-Xylulose 5-phosphate (R01067, EC 2.2.1.1). Catalysed by transketolase: Thimo_0768, Thimo_0769, Thimo_1547, Thimo_2176.
8) D-Erythrose 4-phosphate + Glycerone phosphate => Sedoheptulose 1,7-bisphosphate. Sedoheptulose 1,7-bisphosphate <=> Glycerone phosphate + D-Erythrose 4-phosphate (R01829, EC 4.1.2.13). Catalysed by fructose-bisphosphate aldolase, class II: Thimo_0389, Thimo_2172; fructose-bisphosphate aldolase, class I: Thimo_3191.
9) From the product of step 7: D-Erythrose 4-phosphate + D-Fructose 6-phosphate <=> Sedoheptulose 7-phosphate + D-Glyceraldehyde 3-phosphate. Sedoheptulose 7-phosphate + D-Glyceraldehyde 3-phosphate <=> D-Erythrose 4-phosphate + D-Fructose 6-phosphate (R08575, EC 2.2.1.2). Catalysed by transaldolase: Thimo_1628.
10) From the product of step 8: Sedoheptulose 1,7-bisphosphate => Sedoheptulose 7-phosphate. Reaction R01845. No gene is listed for this step.
11) Sedoheptulose 7-phosphate + D-Glyceraldehyde 3-phosphate <=> D-Ribose 5-phosphate + D-Xylulose 5-phosphate (R01641, EC 2.2.1.1). Catalysed by transketolase: Thimo_0768, Thimo_0769, Thimo_1547, Thimo_2176.
12) D-Ribose 5-phosphate <=> D-Ribulose 5-phosphate (R01056, EC 5.3.1.6). Catalysed by ribose 5-phosphate isomerase A: Thimo_1187.
13) From the product of step 11: D-Xylulose 5-phosphate <=> D-Ribulose 5-phosphate. D-Ribulose 5-phosphate <=> D-Xylulose 5-phosphate (R01529, EC 5.1.3.1). Catalysed by ribulose-phosphate 3-epimerase: Thimo_3652.
14) D-Ribulose 5-phosphate => D-Ribulose 1,5-bisphosphate. ATP + D-Ribulose 5-phosphate <=> ADP + D-Ribulose 1,5-bisphosphate (R01523, EC 2.7.1.19). Catalysed by phosphoribulokinase: Thimo_0666.

[Reaction sequence 2]
1) beta-D-Glucose 6-phosphate => D-Glucono-1,5-lactone 6-phosphate. beta-D-Glucose 6-phosphate + NADP+ <=> D-Glucono-1,5-lactone 6-phosphate + NADPH + H+ (R02736, EC 1.1.1.363, 1.1.1.49). Catalysed by glucose-6-phosphate 1-dehydrogenase: Thimo_3038, Thimo_3516. Alternatively: beta-D-Glucose 6-phosphate + NAD+ <=> D-Glucono-1,5-lactone 6-phosphate + NADH + H+ (R10907, EC 1.1.1.363). Catalysed by glucose-6-phosphate 1-dehydrogenase: Thimo_3038, Thimo_3516.
2) D-Glucono-1,5-lactone 6-phosphate => 6-Phospho-D-gluconate. D-Glucono-1,5-lactone 6-phosphate + H2O <=> 6-Phospho-D-gluconate (R02035, EC 3.1.1.31). Catalysed by 6-phosphogluconolactonase: Thimo_0418.
3) 6-Phospho-D-gluconate => D-Ribulose 5-phosphate. 6-Phospho-D-gluconate + NADP+ <=> D-Ribulose 5-phosphate + CO2 + NADPH + H+ (R01528, EC 1.1.1.44). Catalysed by 6-phosphogluconate dehydrogenase: Thimo_1975, Thimo_3039. Alternatively: 6-Phospho-D-gluconate + NAD+ <=> D-Ribulose 5-phosphate + CO2 + NADH + H+ (R10221, EC 1.1.1.343). Catalysed by 6-phosphogluconate dehydrogenase: Thimo_1975, Thimo_3039.
4) D-Ribulose 5-phosphate <=> D-Xylulose 5-phosphate. Reaction R01529 (Thimo_3652), as in step 13 of reaction sequence 1.
5) From the product of step 3: D-Ribulose 5-phosphate <=> D-Ribose 5-phosphate. Reaction R01056 (Thimo_1187), as in step 12 of reaction sequence 1.
6) D-Ribose 5-phosphate + D-Xylulose 5-phosphate <=> Sedoheptulose 7-phosphate + D-Glyceraldehyde 3-phosphate. Reaction R01641 (Thimo_0768, Thimo_0769, Thimo_1547, Thimo_2176), as in step 11 of reaction sequence 1.
7) Sedoheptulose 7-phosphate + D-Glyceraldehyde 3-phosphate <=> D-Erythrose 4-phosphate + D-Fructose 6-phosphate. Reaction R08575 (Thimo_1628), as in step 9 of reaction sequence 1.
8) D-Erythrose 4-phosphate + D-Xylulose 5-phosphate <=> D-Fructose 6-phosphate + D-Glyceraldehyde 3-phosphate. Reaction R01067 (Thimo_0768, Thimo_0769, Thimo_1547, Thimo_2176), as in step 7 of reaction sequence 1.
9) D-Fructose 6-phosphate <=> alpha-D-Glucose 6-phosphate. alpha-D-Glucose 6-phosphate <=> D-Fructose 6-phosphate (R13199, EC 5.3.1.9). Catalysed by glucose-6-phosphate isomerase: Thimo_3517.
10) alpha-D-Glucose 6-phosphate <=> beta-D-Glucose 6-phosphate (R02739, EC 5.3.1.9). Catalysed by glucose-6-phosphate isomerase: Thimo_3517.

[Reaction sequence 3]
1) alpha-D-Glucose => alpha-D-Glucose 6-phosphate. ATP + alpha-D-Glucose <=> ADP + alpha-D-Glucose 6-phosphate (R01786, EC 2.7.1.2). Catalysed by glucokinase: Thimo_0415.
2) alpha-D-Glucose 6-phosphate <=> D-Fructose 6-phosphate. Reaction R13199 (Thimo_3517), as in step 9 of reaction sequence 2.
3) D-Fructose 6-phosphate => D-Fructose 1,6-bisphosphate. ATP + D-Fructose 6-phosphate <=> ADP + D-Fructose 1,6-bisphosphate (R00756, EC 2.7.1.11). Catalysed by ATP-dependent phosphofructokinase / diphosphate-dependent phosphofructokinase: Thimo_1198.
4) D-Fructose 1,6-bisphosphate <=> Glycerone phosphate + D-Glyceraldehyde 3-phosphate. Reaction R01068 (Thimo_0389, Thimo_2172, Thimo_3191), as in step 5 of reaction sequence 1.
5) Glycerone phosphate <=> D-Glyceraldehyde 3-phosphate. Reaction R01015 (Thimo_0582), as in step 4 of reaction sequence 1.
6) D-Glyceraldehyde 3-phosphate <=> 3-Phospho-D-glyceroyl phosphate. Reaction R01061 (Thimo_2175), as in step 3 of reaction sequence 1.
7) 3-Phospho-D-glyceroyl phosphate <=> 3-Phospho-D-glycerate. Reaction R01512 (Thimo_2174), as in step 2 of reaction sequence 1.
8) 3-Phospho-D-glycerate <=> 2-Phospho-D-glycerate. 2-Phospho-D-glycerate <=> 3-Phospho-D-glycerate (R01518, EC 5.4.2.11, 5.4.2.12). Catalysed by 2,3-bisphosphoglycerate-dependent phosphoglycerate mutase: Thimo_1389; 2,3-bisphosphoglycerate-independent phosphoglycerate mutase: Thimo_3374; 2,3-bisphosphoglycerate-dependent phosphoglycerate mutase: Thimo_3160.
9) 2-Phospho-D-glycerate <=> Phosphoenolpyruvate. 2-Phospho-D-glycerate <=> Phosphoenolpyruvate + H2O (R00658, EC 4.2.1.11). Catalysed by enolase 1/2/3: Thimo_1323.
10) Phosphoenolpyruvate => Pyruvate. ATP + Pyruvate <=> ADP + Phosphoenolpyruvate (R00200, EC 2.7.1.40). Catalysed by pyruvate kinase: Thimo_2173, Thimo_2891.

[Reaction sequence 4]
1) Acetyl-CoA + Oxaloacetate <=> Citrate. Citrate + CoA <=> Acetyl-CoA + H2O + Oxaloacetate (R00351, EC 2.3.3.1, 2.3.3.5). Catalysed by citrate synthase: Thimo_0081; 2-methylcitrate synthase: Thimo_2678.
2) Citrate => Isocitrate. Citrate <=> cis-Aconitate + H2O (R01325, EC 4.2.1.3). Catalysed by aconitate hydratase: Thimo_0243, Thimo_1469. Then: Isocitrate <=> cis-Aconitate + H2O (R01900, EC 4.2.1.3). Catalysed by aconitate hydratase: Thimo_0243, Thimo_1469. Alternatively: Citrate <=> Isocitrate (R01324, EC 4.2.1.3). Catalysed by aconitate hydratase: Thimo_0243, Thimo_1469.
3) Isocitrate => 2-Oxoglutarate. Isocitrate + NADP+ <=> Oxalosuccinate + NADPH + H+ (R01899, EC 1.1.1.42). Catalysed by isocitrate dehydrogenase: Thimo_0244. Then: Oxalosuccinate <=> 2-Oxoglutarate + CO2 (R00268, EC 1.1.1.42). Catalysed by isocitrate dehydrogenase: Thimo_0244. Alternatively: Isocitrate + NADP+ <=> 2-Oxoglutarate + CO2 + NADPH + H+ (R00267, EC 1.1.1.42). Catalysed by isocitrate dehydrogenase: Thimo_0244.
4) 2-Oxoglutarate + Enzyme N6-(lipoyl)lysine => [Dihydrolipoyllysine-residue succinyltransferase] S-succinyldihydrolipoyllysine. 2-Oxoglutarate + Thiamin diphosphate <=> 3-Carboxy-1-hydroxypropyl-ThPP + CO2 (R00621, EC 1.2.4.2). Catalysed by 2-oxoglutarate dehydrogenase E1 component: Thimo_0680. Then: 3-Carboxy-1-hydroxypropyl-ThPP + Enzyme N6-(lipoyl)lysine <=> [Dihydrolipoyllysine-residue succinyltransferase] S-succinyldihydrolipoyllysine + Thiamin diphosphate (R03316, EC 1.2.4.2). Catalysed by 2-oxoglutarate dehydrogenase E1 component: Thimo_0680. Alternatively: 2-Oxoglutarate + Enzyme N6-(lipoyl)lysine <=> [Dihydrolipoyllysine-residue succinyltransferase] S-succinyldihydrolipoyllysine + CO2 (R01700, EC 1.2.4.2). Catalysed by 2-oxoglutarate dehydrogenase E1 component: Thimo_0680.
5) [Dihydrolipoyllysine-residue succinyltransferase] S-succinyldihydrolipoyllysine => Succinyl-CoA + Enzyme N6-(dihydrolipoyl)lysine. Succinyl-CoA + Enzyme N6-(dihydrolipoyl)lysine <=> CoA + [Dihydrolipoyllysine-residue succinyltransferase] S-succinyldihydrolipoyllysine (R02570, EC 2.3.1.61). Catalysed by 2-oxoglutarate dehydrogenase E2 component (dihydrolipoamide succinyltransferase): Thimo_0681.
6) Enzyme N6-(dihydrolipoyl)lysine => Enzyme N6-(lipoyl)lysine. Enzyme N6-(dihydrolipoyl)lysine + NAD+ <=> Enzyme N6-(lipoyl)lysine + NADH + H+ (R07618, EC 1.8.1.4). Catalysed by dihydrolipoyl dehydrogenase: Thimo_1085.
  Alternative to steps 4-5: 2-Oxoglutarate <=> Succinyl-CoA. 2 Reduced ferredoxin + Succinyl-CoA + CO2 + 2 H+ <=> 2 Oxidized ferredoxin + 2-Oxoglutarate + CoA (R01197, EC 1.2.7.11, 1.2.7.3). Catalysed by 2-oxoglutarate/2-oxoacid ferredoxin oxidoreductase subunit alpha: Thimo_0250; 2-oxoglutarate/2-oxoacid ferredoxin oxidoreductase subunit beta: Thimo_0251; 2-oxoglutarate ferredoxin oxidoreductase subunit delta: Thimo_0249; 2-oxoglutarate ferredoxin oxidoreductase subunit gamma: Thimo_0252.
7) Succinyl-CoA <=> Succinate. ATP + Succinate + CoA <=> ADP + Orthophosphate + Succinyl-CoA (R00405, EC 6.2.1.5). Catalysed by succinyl-CoA synthetase alpha subunit: Thimo_0242; succinyl-CoA synthetase beta subunit: Thimo_0241.
8) Succinate <=> Fumarate. Quinone + Succinate <=> Hydroquinone + Fumarate (R02164, EC 1.3.5.1). Catalysed by succinate dehydrogenase flavoprotein subunit: Thimo_0466; succinate dehydrogenase iron-sulfur subunit: Thimo_0467; succinate dehydrogenase cytochrome b subunit: Thimo_0464; succinate dehydrogenase membrane anchor subunit: Thimo_0465.
9) Fumarate <=> (S)-Malate. (S)-Malate <=> Fumarate + H2O (R01082, EC 4.2.1.2). Catalysed by fumarate hydratase, class I: Thimo_2830; fumarate hydratase, class II: Thimo_1235.
10) (S)-Malate <=> Oxaloacetate. (S)-Malate + NAD+ <=> Oxaloacetate + NADH + H+ (R00342, EC 1.1.1.37). Catalysed by malate dehydrogenase: Thimo_0239.

[Reaction sequence 5 (genes listed for only part of it)]
1) Oxaloacetate + Propanoyl-CoA <=> 2-Methylcitrate. 2-Methylcitrate + CoA <=> Propanoyl-CoA + Oxaloacetate + H2O (R00931, EC 2.3.3.5). Catalysed by 2-methylcitrate synthase: Thimo_2678.
2) 2-Methylcitrate => 2-Methyl-trans-aconitate. Reaction R11263. No gene is listed for this step.
3) 2-Methyl-trans-aconitate => (Z)-But-2-ene-1,2,3-tricarboxylate. Reaction R11264. No gene is listed for this step.
  Alternative to steps 2-3: 2-Methylcitrate => (Z)-But-2-ene-1,2,3-tricarboxylate. 2-Methylcitrate <=> (Z)-But-2-ene-1,2,3-tricarboxylate + H2O (R04424, EC 4.2.1.79). Catalysed by 2-methylcitrate dehydratase: Thimo_2677.
4) (Z)-But-2-ene-1,2,3-tricarboxylate <=> (2S,3R)-3-Hydroxybutane-1,2,3-tricarboxylate. (2S,3R)-3-Hydroxybutane-1,2,3-tricarboxylate <=> (Z)-But-2-ene-1,2,3-tricarboxylate + H2O (R04425, EC 4.2.1.99). Catalysed by aconitate hydratase A / 2-methylisocitrate dehydratase: Thimo_1469.
5) (2S,3R)-3-Hydroxybutane-1,2,3-tricarboxylate <=> Succinate. (2S,3R)-3-Hydroxybutane-1,2,3-tricarboxylate <=> Pyruvate + Succinate (R00409, EC 4.1.3.30). Catalysed by methylisocitrate lyase: Thimo_2679.
6) Succinate <=> Fumarate. Reaction R02164 (Thimo_0466, Thimo_0467, Thimo_0464, Thimo_0465), as in step 8 of reaction sequence 4.
7) Fumarate <=> (S)-Malate. Reaction R01082 (Thimo_2830, Thimo_1235), as in step 9 of reaction sequence 4.
8) (S)-Malate <=> Oxaloacetate. Reaction R00342 (Thimo_0239), as in step 10 of reaction sequence 4.

[Reaction sequence 6]
1) Glycine + Lipoylprotein <=> [Protein]-S8-aminomethyldihydrolipoyllysine + CO2 (R03425, EC 1.4.4.2). Catalysed by glycine cleavage system P protein (glycine dehydrogenase) subunit 1: Thimo_1679; glycine cleavage system P protein (glycine dehydrogenase) subunit 2: Thimo_1681.
2) [Protein]-S8-aminomethyldihydrolipoyllysine + Tetrahydrofolate <=> Dihydrolipoylprotein + 5,10-Methylenetetrahydrofolate + Ammonia (R04125, EC 2.1.2.10). Catalysed by glycine cleavage system T protein (aminomethyltransferase): Thimo_1677.
3) Dihydrolipoylprotein => Lipoylprotein. Dihydrolipoylprotein + NAD+ <=> Lipoylprotein + NADH + H+ (R03815, EC 1.8.1.4). Catalysed by dihydrolipoyl dehydrogenase: Thimo_1085.
4) From the substrate of step 2: Glycine + Tetrahydrofolate => Ammonia + 5,10-Methylenetetrahydrofolate. Glycine + Tetrahydrofolate + NAD+ <=> 5,10-Methylenetetrahydrofolate + Ammonia + CO2 + NADH + H+ (R01221, EC 1.4.1.27). Catalysed by glycine cleavage system P protein (glycine dehydrogenase) subunit 1: Thimo_1679; glycine cleavage system P protein (glycine dehydrogenase) subunit 2: Thimo_1681; dihydrolipoyl dehydrogenase: Thimo_1085; glycine cleavage system T protein (aminomethyltransferase): Thimo_1677; glycine cleavage system H protein: Thimo_1678.

[Reaction sequence 7]
1) 3-Phospho-D-glycerate => 3-Phosphonooxypyruvate. 3-Phospho-D-glycerate + NAD+ <=> 3-Phosphonooxypyruvate + NADH + H+ (R01513, EC 1.1.1.95). Catalysed by D-3-phosphoglycerate dehydrogenase / 2-oxoglutarate reductase: Thimo_1301.
2) 3-Phosphonooxypyruvate => O-Phospho-L-serine. O-Phospho-L-serine + 2-Oxoglutarate <=> 3-Phosphonooxypyruvate + L-Glutamate (R04173, EC 2.6.1.52). Catalysed by phosphoserine aminotransferase: Thimo_1300.
3) O-Phospho-L-serine => L-Serine. O-Phospho-L-serine + H2O <=> L-Serine + Orthophosphate (R00582, EC 3.1.3.3). Catalysed by phosphoserine phosphatase: Thimo_3639.

[Reaction sequence 8]
1) Pyruvate + Thiamin diphosphate => 2-(alpha-Hydroxyethyl)thiamine diphosphate. Pyruvate + Thiamin diphosphate <=> 2-(alpha-Hydroxyethyl)thiamine diphosphate + CO2 (R00014, EC 1.2.4.1). Catalysed by pyruvate dehydrogenase E1 component: Thimo_1087.
2) 2-(alpha-Hydroxyethyl)thiamine diphosphate + Enzyme N6-(lipoyl)lysine <=> [Dihydrolipoyllysine-residue acetyltransferase] S-acetyldihydrolipoyllysine + Thiamin diphosphate (R03270, EC 1.2.4.1). Catalysed by pyruvate dehydrogenase E1 component: Thimo_1087.
3) [Dihydrolipoyllysine-residue acetyltransferase] S-acetyldihydrolipoyllysine => Acetyl-CoA + Enzyme N6-(dihydrolipoyl)lysine. Acetyl-CoA + Enzyme N6-(dihydrolipoyl)lysine <=> CoA + [Dihydrolipoyllysine-residue acetyltransferase] S-acetyldihydrolipoyllysine (R02569, EC 2.3.1.12). Catalysed by pyruvate dehydrogenase E2 component (dihydrolipoyllysine-residue acetyltransferase): Thimo_1086.
  Alternative to steps 1-3: Pyruvate => Acetyl-CoA. Pyruvate + CoA + NAD+ <=> Acetyl-CoA + CO2 + NADH + H+ (R00209, EC 1.2.1.104). Catalysed by pyruvate dehydrogenase E1 component: Thimo_1087; dihydrolipoyl dehydrogenase: Thimo_1085; pyruvate dehydrogenase E2 component (dihydrolipoyllysine-residue acetyltransferase): Thimo_1086. Alternatively: 2 Reduced ferredoxin + Acetyl-CoA + CO2 + 2 H+ <=> 2 Oxidized ferredoxin + Pyruvate + CoA (R01196, EC 1.2.7.1, 1.2.7.11). Catalysed by 2-oxoglutarate/2-oxoacid ferredoxin oxidoreductase subunit alpha: Thimo_0250; 2-oxoglutarate/2-oxoacid ferredoxin oxidoreductase subunit beta: Thimo_0251; pyruvate-ferredoxin/flavodoxin oxidoreductase: Thimo_1404. Alternatively: Pyruvate + CoA + Oxidized flavodoxin <=> Acetyl-CoA + CO2 + Reduced flavodoxin (R10866, EC 1.2.8.1). Catalysed by pyruvate-ferredoxin/flavodoxin oxidoreductase: Thimo_1404.
4) Enzyme N6-(dihydrolipoyl)lysine => Enzyme N6-(lipoyl)lysine. Reaction R07618 (Thimo_1085), as in step 6 of reaction sequence 4.

[Reaction sequence 9]
1) L-Serine => O-Acetyl-L-serine. L-Serine + Acetyl-CoA <=> O-Acetyl-L-serine + CoA (R00586, EC 2.3.1.30). Catalysed by serine O-acetyltransferase: Thimo_1066.
2) O-Acetyl-L-serine + Hydrogen sulfide => L-Cysteine. O-Acetyl-L-serine + Hydrogen sulfide <=> L-Cysteine + Acetate (R00897, EC 2.5.1.47). Catalysed by cysteine synthase: Thimo_0923.

[Reaction sequence 10]
1) Acetyl-CoA <=> Acetyl phosphate. Acetyl-CoA + Orthophosphate <=> CoA + Acetyl phosphate (R00230, EC 2.3.1.8). Catalysed by phosphate acetyltransferase: Thimo_1933.
2) Acetyl phosphate <=> Acetate. ATP + Acetate <=> ADP + Acetyl phosphate (R00315, EC 2.7.2.1). Catalysed by acetate kinase: Thimo_1934.

[Reaction sequence 11]
1) (S)-Malate <=> Pyruvate + CO2. (S)-Malate + NADP+ <=> Pyruvate + CO2 + NADPH + H+ (R00216, EC 1.1.1.40). Catalysed by malate dehydrogenase (oxaloacetate-decarboxylating)(NADP+): Thimo_3259.
2) Pyruvate => Phosphoenolpyruvate. ATP + Pyruvate + Orthophosphate <=> AMP + Phosphoenolpyruvate + Diphosphate (R00206, EC 2.7.9.1). Catalysed by pyruvate, orthophosphate dikinase: Thimo_3326.

[Reaction sequence 12 (genes listed for only part of it)]
1) Acetyl-CoA <=> Pyruvate. Reaction R01196 (Thimo_0250, Thimo_0251, Thimo_1404), as in the alternative to steps 1-3 of reaction sequence 8. Alternatively: Reaction R10866 (Thimo_1404), as in the alternative to steps 1-3 of reaction sequence 8.
2) Pyruvate => Phosphoenolpyruvate. ATP + Pyruvate + H2O <=> AMP + Phosphoenolpyruvate + Orthophosphate (R00199, EC 2.7.9.2). Catalysed by pyruvate, water dikinase: Thimo_2112. Alternatively: Reaction R00206 (Thimo_3326), as in step 2 of reaction sequence 11.
3) Phosphoenolpyruvate => Oxaloacetate. Orthophosphate + Oxaloacetate <=> H2O + Phosphoenolpyruvate + CO2 (R00345, EC 4.1.1.31). Catalysed by phosphoenolpyruvate carboxylase: Thimo_1264.
  Alternative to steps 2-3: Pyruvate => Oxaloacetate. ATP + Pyruvate + HCO3- <=> ADP + Orthophosphate + Oxaloacetate (R00344, EC 6.4.1.1). Catalysed by pyruvate carboxylase subunit A: Thimo_1967; pyruvate carboxylase subunit B: Thimo_1968.
4) Oxaloacetate <=> (S)-Malate. Reaction R00342 (Thimo_0239), as in step 10 of reaction sequence 4.
5) (S)-Malate <=> Fumarate. Reaction R01082 (Thimo_2830, Thimo_1235), as in step 9 of reaction sequence 4.
6) Fumarate <=> Succinate. Reaction R02164 (Thimo_0466, Thimo_0467, Thimo_0464, Thimo_0465), as in step 8 of reaction sequence 4.
7) Succinate <=> Succinyl-CoA. Reaction R00405 (Thimo_0242, Thimo_0241), as in step 7 of reaction sequence 4.
8) Succinyl-CoA <=> 2-Oxoglutarate. Reaction R01197 (Thimo_0250, Thimo_0251, Thimo_0249, Thimo_0252), as in the alternative to steps 4-5 of reaction sequence 4.
9) 2-Oxoglutarate <=> Isocitrate. Reaction R00267 (Thimo_0244), as in step 3 of reaction sequence 4.
10) Isocitrate => cis-Aconitate. Reaction R01900 (Thimo_0243, Thimo_1469), as in step 2 of reaction sequence 4.
11) cis-Aconitate => Citrate. Reaction R01325 (Thimo_0243, Thimo_1469), as in step 2 of reaction sequence 4.
12) Citrate => (3S)-Citryl-CoA. Reaction R01322. No gene is listed for this step.
13) (3S)-Citryl-CoA => Oxaloacetate + Acetyl-CoA. Reaction R00354. No gene is listed for this step.

[Reaction sequence 13 (genes listed for only part of it)]
1) Glycine => L-Serine. 5,10-Methylenetetrahydrofolate + Glycine + H2O <=> Tetrahydrofolate + L-Serine (R00945, EC 2.1.2.1). Catalysed by glycine hydroxymethyltransferase: Thimo_0342.
2) L-Serine => Hydroxypyruvate. L-Serine + Glyoxylate <=> Hydroxypyruvate + Glycine (R00588, EC 2.6.1.45). Catalysed by alanine-glyoxylate transaminase / serine-glyoxylate transaminase / serine-pyruvate transaminase: Thimo_2218.
3) Hydroxypyruvate => D-Glycerate. D-Glycerate + NAD+ <=> Hydroxypyruvate + NADH + H+ (R01388, EC 1.1.1.29). Catalysed by glycerate dehydrogenase: Thimo_0304.
4) D-Glycerate => 2-Phospho-D-glycerate. D-Glycerate + ATP <=> 2-Phospho-D-glycerate + ADP (R08572, EC 2.7.1.165). Catalysed by glycerate 2-kinase: Thimo_2012.
5) 2-Phospho-D-glycerate <=> Phosphoenolpyruvate. Reaction R00658 (Thimo_1323), as in step 9 of reaction sequence 3.
6) Phosphoenolpyruvate => Oxaloacetate. Reaction R00345 (Thimo_1264), as in step 3 of reaction sequence 12.
7) Oxaloacetate <=> (S)-Malate. Reaction R00342 (Thimo_0239), as in step 10 of reaction sequence 4.
8) (S)-Malate => L-Malyl-CoA. Reaction R01256. No gene is listed for this step.
9) L-Malyl-CoA <=> Glyoxylate. Reaction R00473. No gene is listed for this step.
10) Glyoxylate => Glycine. Reaction R00588 (Thimo_2218), as in step 2 of reaction sequence 13.

[Further reactions]
  Acetyl-CoA => Malonyl-CoA. ATP + Acetyl-CoA + HCO3- <=> ADP + Orthophosphate + Malonyl-CoA (R00742, EC 6.4.1.2). Catalysed by acetyl-CoA carboxylase, biotin carboxylase subunit: Thimo_0183; acetyl-CoA carboxylase carboxyl transferase subunit alpha: Thimo_0934; acetyl-CoA carboxylase carboxyl transferase subunit beta: Thimo_2647; acetyl-CoA carboxylase biotin carboxyl carrier protein: Thimo_0182.
  Acetoacetyl-CoA <=> Acetyl-CoA. 2 Acetyl-CoA <=> CoA + Acetoacetyl-CoA (R00238, EC 2.3.1.9). Catalysed by acetyl-CoA C-acetyltransferase: Thimo_1642.
  Acetoacetyl-CoA <=> (R)-3-Hydroxybutanoyl-CoA. (R)-3-Hydroxybutanoyl-CoA + NADP+ <=> Acetoacetyl-CoA + NADPH + H+ (R01977, EC 1.1.1.36). Catalysed by acetoacetyl-CoA reductase: Thimo_1646, Thimo_2299.
  D-Ribulose 1,5-bisphosphate => 2-Phosphoglycolate + 3-Phospho-D-glycerate. D-Ribulose 1,5-bisphosphate + Oxygen <=> 3-Phospho-D-glycerate + 2-Phosphoglycolate (R03140, EC 4.1.1.39). Catalysed by ribulose-bisphosphate carboxylase large chain: Thimo_0765, Thimo_0884, Thimo_2947, Thimo_3339; ribulose-bisphosphate carboxylase small chain: Thimo_0766, Thimo_2948.
  Glyoxylate + L-Glutamate => 2-Oxoglutarate + Glycine. Glycine + 2-Oxoglutarate <=> Glyoxylate + L-Glutamate (R00372, EC 2.6.1.44). Catalysed by alanine-glyoxylate transaminase / serine-glyoxylate transaminase / serine-pyruvate transaminase: Thimo_2218.
  Glyoxylate => Glycine. L-Alanine + Glyoxylate <=> Pyruvate + Glycine (R00369, EC 2.6.1.44). Catalysed by alanine-glyoxylate transaminase / serine-glyoxylate transaminase / serine-pyruvate transaminase: Thimo_2218.
  Coenzyme M 7-mercaptoheptanoylthreonine-phosphate heterodisulfide => Coenzyme B + Coenzyme M. Coenzyme B + Coenzyme M + 2 Oxidized ferredoxin <=> Coenzyme M 7-mercaptoheptanoylthreonine-phosphate heterodisulfide + 2 Reduced ferredoxin + 2 H+ (R11931, EC 1.8.7.3). Catalysed by heterodisulfide reductase subunit A2: Thimo_0253; heterodisulfide reductase subunit B2: Thimo_0248; heterodisulfide reductase subunit C2: Thimo_0247.
  Coenzyme M 7-mercaptoheptanoylthreonine-phosphate heterodisulfide => Coenzyme B + Coenzyme M. Coenzyme B + Coenzyme M + 2 Coenzyme F420 + 2 Reduced ferredoxin + 2 H+ <=> Coenzyme M 7-mercaptoheptanoylthreonine-phosphate heterodisulfide + 2 Reduced coenzyme F420 + 2 Oxidized ferredoxin (R11928, EC 1.8.98.4). Catalysed by heterodisulfide reductase subunit A2: Thimo_0253; heterodisulfide reductase subunit B2: Thimo_0248; heterodisulfide reductase subunit C2: Thimo_0247.
  Coenzyme M 7-mercaptoheptanoylthreonine-phosphate heterodisulfide => Coenzyme B + Coenzyme M. Coenzyme B + Coenzyme M + 2 Reduced ferredoxin + 2 H+ <=> Coenzyme M 7-mercaptoheptanoylthreonine-phosphate heterodisulfide + 2 Oxidized ferredoxin + 2 Hydrogen (R11943, EC 1.8.98.5). Catalysed by heterodisulfide reductase subunit A2: Thimo_0253; heterodisulfide reductase subunit B2: Thimo_0248; heterodisulfide reductase subunit C2: Thimo_0247; F420-non-reducing hydrogenase iron-sulfur subunit: Thimo_0254.
  Coenzyme M 7-mercaptoheptanoylthreonine-phosphate heterodisulfide => Coenzyme B + Coenzyme M. Coenzyme B + Coenzyme M + 2 Reduced ferredoxin + 2 CO2 + 2 H+ <=> Coenzyme M 7-mercaptoheptanoylthreonine-phosphate heterodisulfide + 2 Oxidized ferredoxin + 2 Formate (R11944, EC 1.8.98.6). Catalysed by formate dehydrogenase (coenzyme F420) beta subunit: Thimo_0255; heterodisulfide reductase subunit A2: Thimo_0253; heterodisulfide reductase subunit B2: Thimo_0248; heterodisulfide reductase subunit C2: Thimo_0247; F420-non-reducing hydrogenase iron-sulfur subunit: Thimo_0254.
  Acetate => Acetyl-CoA. ATP + Acetate + CoA <=> AMP + Diphosphate + Acetyl-CoA (R00235, EC 6.2.1.1). Catalysed by acetyl-CoA synthetase: Thimo_1052.
  CO2 <=> CO. CO + H2O + 2 Oxidized ferredoxin <=> CO2 + 2 Reduced ferredoxin + 2 H+ (R07157, EC 1.2.7.4). Catalysed by anaerobic carbon-monoxide dehydrogenase catalytic subunit: Thimo_0223.
  10-Formyltetrahydrofolate => 5,10-Methenyltetrahydrofolate. 5,10-Methenyltetrahydrofolate + H2O <=> 10-Formyltetrahydrofolate + H+ (R01655, EC 3.5.4.9). Catalysed by methylenetetrahydrofolate dehydrogenase (NADP+) / methenyltetrahydrofolate cyclohydrolase: Thimo_0618.
  5,10-Methenyltetrahydrofolate => 5,10-Methylenetetrahydrofolate. 5,10-Methylenetetrahydrofolate + NADP+ <=> 5,10-Methenyltetrahydrofolate + NADPH (R01220, EC 1.5.1.5). Catalysed by methylenetetrahydrofolate dehydrogenase (NADP+) / methenyltetrahydrofolate cyclohydrolase: Thimo_0618.
  5,10-Methylenetetrahydrofolate => 5-Methyltetrahydrofolate. 5-Methyltetrahydrofolate + NAD+ <=> 5,10-Methylenetetrahydrofolate + NADH + H+ (R07168, EC 1.5.1.54). Catalysed by methylenetetrahydrofolate reductase (NADH): Thimo_2180.
  Oxaloacetate => Phosphoenolpyruvate. ATP + Oxaloacetate <=> ADP + Phosphoenolpyruvate + CO2 (R00341, EC 4.1.1.49). Catalysed by phosphoenolpyruvate carboxykinase (ATP): Thimo_2282.
  D-Ribose 5-phosphate <=> 5-Phospho-alpha-D-ribose 1-diphosphate. ATP + D-Ribose 5-phosphate <=> AMP + 5-Phospho-alpha-D-ribose 1-diphosphate (R01049, EC 2.7.6.1). Catalysed by ribose-phosphate pyrophosphokinase: Thimo_3135, Thimo_3608.
  (S)-Malate <=> Acetyl-CoA + Glyoxylate. (S)-Malate + CoA <=> Acetyl-CoA + H2O + Glyoxylate (R00472, EC 2.3.3.9). Catalysed by malate synthase: Thimo_1054.
  2-Oxoglutarate => Succinyl-CoA. 2-Oxoglutarate + CoA + NAD+ <=> Succinyl-CoA + CO2 + NADH + H+ (R08549, EC 1.2.1.105). Catalysed by 2-oxoglutarate dehydrogenase E1 component: Thimo_0680; dihydrolipoyl dehydrogenase: Thimo_1085; 2-oxoglutarate dehydrogenase E2 component (dihydrolipoamide succinyltransferase): Thimo_0681.
  alpha-D-Glucose 6-phosphate <=> beta-D-Fructose 6-phosphate (R02740, EC 5.3.1.9). Catalysed by glucose-6-phosphate isomerase: Thimo_3517.
  L-Serine => Ammonia + Pyruvate. L-Serine <=> Pyruvate + Ammonia (R00220, EC 4.3.1.19). Catalysed by threonine dehydratase: Thimo_1188.
  Formate => CO2. Formate + Coenzyme F420 <=> CO2 + Reduced coenzyme F420 (R10797, EC 1.17.98.3). Catalysed by formate dehydrogenase (coenzyme F420) beta subunit: Thimo_0255.

This pathway is Carbon metabolism - Thioflavicoccus mobilis.
KEGG pathway tmb01200
Class: Pathway map

[Modules complete in this genome]
  Serine biosynthesis, glycerate-3P => serine (M00020)
  Cysteine biosynthesis, serine => cysteine (M00021)
  Citrate cycle, first carbon oxidation, oxaloacetate => 2-oxoglutarate (M00010)
  Citrate cycle, second carbon oxidation, 2-oxoglutarate => oxaloacetate (M00011)
  Glycolysis, core module involving three-carbon compounds (M00002)
  Pentose phosphate pathway (Pentose phosphate cycle) (M00004)
  PRPP biosynthesis, ribose-5P => PRPP (M00005)
  Pentose phosphate pathway, oxidative phase, glucose-6P => ribulose-5P (M00006)
  Glycolysis (Embden-Meyerhof pathway), glucose => pyruvate (M00001)
  Pentose phosphate pathway, non-oxidative phase, fructose-6P => ribose-5P (M00007)
  Citrate cycle (TCA cycle, Krebs cycle) (M00009)
  Glycine cleavage system (M00621)
  Phosphate acetyltransferase-acetate kinase pathway, acetyl-CoA => acetate (M00579)
  CAM (Crassulacean acid metabolism), dark (M00168)
  Pyruvate oxidation, pyruvate => acetyl-CoA (M00307)
  Reductive pentose phosphate cycle (Calvin cycle) (M00165)
  CAM (Crassulacean acid metabolism), light (M00169)
  Methylcitrate cycle (M00982)
